Gut microbiome atlas model msp_0338: Lysine degradation
Organism: Fusobacterium mortiferum (metagenomic species pangenome msp_0338)
5 reactions.
The model file names no subsystems; reactions are grouped by the subsystem or pathway that their identifiers have in BiGG, VMH, KEGG or MetaCyc, so a group may be only a fragment of its pathway.

reaction | equation | compartment | EC | gene rule | PMID
L-lysine,NADPH:oxygen oxidoreductase (6-hydroxylating) | NADPH + O2 + L-Lysine => H2O + NADP + N6-Hydroxy-L-lysine | cytosol | 1.14.13.59 | - | -
L-Lysine carboxy-lyase | L-Lysine + H+ => CO2 + Cadaverine | cytosol | 4.1.1.18 | - | -
Butanoyl-CoA:(acceptor) 2,3-oxidoreductase | NADH + H+ + Crotonyl-CoA => NAD + Butyryl-CoA | cytosol | 1.3.1.44, 1.3.99.2 | - | -
Butanoyl-CoA:acetoacetate CoA-transferase | Butyryl-CoA + Acetoacetate <=> Butyrate + Acetoacetyl-CoA | cytosol | 2.8.3.9 | - | -
5,10-Methylenetetrahydrofolate:glycine hydroxymethyltransferase | Glycine + 4-Trimethylammoniobutanal <=> 3-Hydroxy-N6,N6,N6-trimethyl-L-lysine | cytosol | 2.1.2.1, 4.1.2.- | - | -